Lysine biosynthesis in Saccharomyces cerevisiae S288C
Subsystem of The Consensus Genome-Scale Metabolic Model of Yeast (SystemsBioinformatics/pub-data), a genome-scale metabolic model of Saccharomyces cerevisiae S288C. It holds 16 reactions and 15 genes.

1. aspartate kinase, EC 2.7.2.4
   ATP + L-aspartate → 4-phospho-L-aspartate + ADP  (cytoplasm)
   Genes: HOM3 [YER052C]

2. aspartate-semialdehyde dehydrogenase, EC 1.2.1.11
   4-phospho-L-aspartate + H+ + NADPH → L-aspartate 4-semialdehyde + NADP(+) + phosphate  (cytoplasm)
   Genes: HOM2 [YDR158W]

3. homoserine dehydrogenase (NADH), EC 1.1.1.3
   H+ + L-aspartate 4-semialdehyde + NADH → L-homoserine + NAD  (cytoplasm)
   Genes: HOM6 [YJR139C]

4. homoserine dehydrogenase (NADP), EC 1.1.1.3
   H+ + L-aspartate 4-semialdehyde + NADPH → L-homoserine + NADP(+)  (cytoplasm)
   Genes: HOM6 [YJR139C]

5. homocitrate synthase, EC 2.3.3.14
   2-oxoglutarate + acetyl-CoA + H2O → CoA + H+ + homocitrate  (nucleus)
   Genes: LYS21 [YDL131W] or LYS20 [YDL182W]
   Note: NOTES: MetaNetX ID curated (PR #220)

6. homocitrate synthase, EC 2.3.3.14
   2-oxoglutarate + acetyl-CoA + H2O → CoA + H+ + homocitrate  (mitochondrion)
   Genes: LYS21 [YDL131W] or LYS20 [YDL182W]
   Note: NOTES: MetaNetX ID curated (PR #220)

7. 2-methylcitrate dehydratase, EC 4.2.1.36
   homocitrate ⇌ but-1-ene-1,2,4-tricarboxylic acid + H2O  (mitochondrion)
   Genes: LYS4 [YDR234W]
   Note: NOTES: MetaNetX ID curated (PR #220)

8. homoacontinate hydratase, EC 4.2.1.36
   but-1-ene-1,2,4-tricarboxylic acid + H2O ⇌ homoisocitrate  (mitochondrion)
   Genes: ACO2 [YJL200C] or LYS4 [YDR234W]

9. homoisocitrate dehydrogenase, EC 1.1.1.87
   homoisocitrate + NAD → 2-oxoadipic acid + CO2 + NADH  (mitochondrion)
   Genes: LYS12 [YIL094C]
   Note: NOTES: model.S(606,430) curated (PR #222)

10. 2-aminoadipate transaminase, EC 2.6.1.39, 2.6.1.57, 2.6.1.7
   2-oxoadipic acid + L-glutamate ⇌ 2-oxoglutarate + L-2-aminoadipate  (cytoplasm)
   Genes: YER152C or ARO8 [YGL202W] or BNA3 [YJL060W]

11. L-aminoadipate-semialdehyde dehydrogenase (NADPH), EC 1.2.1.31, 1.2.1.95, 2.7.8.7
   ATP + H+ + L-2-aminoadipate + NADPH → AMP + diphosphate + L-allysine + NADP(+)  (cytoplasm)
   Genes: LYS2 [YBR115C] and LYS5 [YGL154C]

12. saccharopine dehydrogenase (NADP, L-glutamate forming), EC 1.5.1.10
   H+ + L-allysine + L-glutamate + NADPH → H2O + L-saccharopine + NADP(+)  (cytoplasm)
   Genes: LYS9 [YNR050C]

13. saccharopine dehydrogenase (NAD, L-lysine forming), EC 1.5.1.7
   H2O + L-saccharopine + NAD → 2-oxoglutarate + H+ + L-lysine + NADH  (cytoplasm)
   Genes: LYS1 [YIR034C]

14. phenylalanine transaminase, EC 2.6.1.39, 2.6.1.57
   2-oxoglutarate + L-phenylalanine ⇌ keto-phenylpyruvate + L-glutamate  (cytoplasm)
   Genes: ARO8 [YGL202W]
   Note: NOTES: MetaNetX ID curated (PR #220)

15. tyrosine transaminase, EC 2.6.1.39, 2.6.1.57
   3-(4-hydroxyphenyl)pyruvate + L-glutamate ⇌ 2-oxoglutarate + L-tyrosine  (cytoplasm)
   Genes: ARO8 [YGL202W]

16. tryptophan transaminase, EC 2.6.1.39, 2.6.1.57
   2-oxoglutarate + L-tryptophan → indole-3-pyruvate + L-glutamate  (cytoplasm)
   Genes: ARO8 [YGL202W]

Genes: YER152C, ARO8, BNA3, LYS4, HOM3, HOM2, ACO2, LYS21, LYS20, LYS12, HOM6, LYS2, LYS5, LYS1, LYS9